One subsystem of SRR9220025.asm1 (Gibbons-Lab/2021_microbiome_course_data), a genome-scale metabolic model of an organism or community that the file does not name: 8 reactions and 13 genes.
The model file names no subsystems; reactions are grouped by the subsystem or pathway that their identifiers have in BiGG, VMH, KEGG or MetaCyc, so a group may be only a fragment of its pathway.

reaction | equation | compartment | EC | gene rule | PMID
Glutaminase | L-Glutamine + H2O → L-Glutamate + Ammonium | periplasm | 1.4.1.13, 1.4.7.1, 3.5.1.2, 3.5.1.38, 4.3.3.6, 6.3.4.2, 6.3.5.2, 6.3.5.4, 6.3.5.5 | k141_47_5 | -
UDP N acetylglucosamine diphosphorylase | N-Acetyl-D-glucosamine 1-phosphate + H+ + UTP ⇌ Diphosphate + UDP-N-acetyl-D-galactosamine | cytosol | 2.7.7.23 | k141_14_97 | -
Glutamine synthetase | ATP + L-Glutamate + Ammonium → ADP + L-Glutamine + H+ + Phosphate | cytosol | 6.3.1.2 | k141_37_164 | -
Glutaminase | L-Glutamine + H2O → L-Glutamate + Ammonium | cytosol | 1.4.1.13, 1.4.7.1, 3.5.1.2, 3.5.1.38, 4.3.3.6, 6.3.4.2, 6.3.5.2, 6.3.5.4, 6.3.5.5 | k141_39_95 or k141_40_23 or k141_47_5 or k141_4_5 or k141_50_87 or k141_50_88 or k141_53_109 | -
Glutamate dehydrogenase  NAD | L-Glutamate + H2O + NAD+ ⇌ 2-Oxoglutarate + H+ + NADH + Ammonium | cytosol | 1.4.1.2, 1.4.1.3, 1.4.1.4 | k141_39_167 | -
Glutamate dehydrogenase (NADP) | L-Glutamate + H2O + NADP+ ⇌ 2-Oxoglutarate + H+ + NADPH + Ammonium | cytosol | 1.4.1.13, 1.4.1.3, 1.4.1.4 | k141_39_167 | -
Glutamate synthase  NADH2 | 2-Oxoglutarate + L-Glutamine + H+ + NADH → 2 L-Glutamate + NAD+ | cytosol | 1.4.1.14 | k141_46_20 or k141_4_5 or k141_50_49 | -
Glutamate synthase (NADPH) | 2-Oxoglutarate + L-Glutamine + H+ + NADPH → 2 L-Glutamate + NADP+ | cytosol | 1.4.1.13 | k141_46_20 or k141_4_5 or k141_50_198 | -

Genes: k141_37_164, k141_39_167, k141_39_95, k141_40_23, k141_47_5, k141_4_5, k141_50_87, k141_50_88, k141_53_109, k141_46_20, k141_50_49, k141_50_198, k141_14_97

Subsystem: Glutamate metabolism